Generic genome-scale metabolic model of Homo sapiens (QuantitativeBiology/ai-hackathon-humangem): Sulfur metabolism
Organism: Homo sapiens
14 reactions and 25 genes.

- 3-sulfinoalanine + AKG + H+ -> 3-sulfinylpyruvic acid + glutamate in the cytosol. 3-sulfino-L-alanine:2-oxoglutarate aminotransferase (EC 2.6.1.1), encoded by GOT1.
- 3-sulfinylpyruvic acid + H2O -> H+ + pyruvate + sulfite in the cytosol. 3-sulfinylpyruvic acid hydrolysis, no gene assigned.
- 3-sulfinylpyruvic acid + H2O -> H+ + pyruvate + sulfite in the mitochondria. 3-sulfinylpyruvic acid hydrolysis, no gene assigned.
- sulfite + GSSH <-> GSH + thiosulfate in the mitochondria. thiosulfate sulfurtransferase (S-sulfanylglutathione) (EC 2.8.1.1), encoded by TST. PMID 25225291, 24981631.
- GSH + H+ + H2S + ubiquinone -> ubiquinol + GSSH in the mitochondria. Sulfide:glutathione,quinone oxidoreductase (EC 1.8.5.8), encoded by SQOR. PMID 25225291.
- H2O + O2 + GSSH -> GSH + 2 H+ + sulfite in the mitochondria. Persulfide dioxygenase (EC 1.13.11.18), encoded by ETHE1. PMID 25225291.
- SAM + THF -> 5-methyl-THF + SAH in the cytosol. histamine N-methyltransferase (SAM) (EC 2.1.1.8), encoded by HNMT.
- H2O + PAPS -> adenylyl sulfate + Pi in the cytosol. 3'-phospho-5'-adenylyl sulfate 3'-phosphohydrolase (EC 3.1.3.7), encoded by BPNT1. PMID 10224133.
- 2 H+ + 4 NADPH + PAPS -> activated sulphur + 3 H2O + 4 NADP+ + PAP in the cytosol. H+ reduction, no gene assigned.
- H2O + PAP -> AMP + Pi in the cytosol. adenosine-3',5'-bisphosphate 3'-phosphohydrolase (EC 3.1.3.7), encoded by BPNT2 or BPNT1. PMID 10224133.
- dimethylglycine + H+ + SAH -> SAM + sarcosine in the cytosol. S-adenosyl-L-methionine:sarcosine N-methyltransferase (EC 1.5.8.4), encoded by SARDH or DMGDH.
- SAM -> activated methyl group + SAH in the cytosol. aldehyde dehydrogenase [NAD(P)(+)] (SAM) (EC 1.2.1.5), encoded by ALDH3B1 or ALDH3B2 or ALDH1A3.
- 2 cysteine + 2 Fe2+ + NADPH -> 2 alanine + H+ + NADP+ + 2Fe2S iron-sulfur cluster in the mitochondria. De novo synthesis of 2Fe2S, encoded by NDUFAB1 and ISCU and FDXR and FXN and LYRM4 and NFS1 and FDX2. PMID 31918395, 31935115.
- 2 ATP + 2 H2O + NADPH + 2 2Fe2S iron-sulfur cluster -> 2 ADP + 3 H+ + NADP+ + 2 Pi + 4Fe4S iron-sulfur cluster in the mitochondria. Synthesis of 4Fe4S from 2Fe2S, encoded by HSCB and HSPA9 and ISCA1 and FDXR and ISCA2 and IBA57 and GLRX5 and FDX2. PMID 31918395, 31935115.

Genes: GOT1, HNMT, BPNT2, BPNT1, SARDH, DMGDH, ALDH3B1, ALDH3B2, ALDH1A3, HSCB, HSPA9, ISCA1, FDXR, ISCA2, IBA57, GLRX5, FDX2, NDUFAB1, ISCU, FXN, LYRM4, NFS1, SQOR, ETHE1, TST